bin5.mdl (vicru93/Community-scale-metabolic-modelling-in-AD): Alternate Carbon Metabolism
Organism: an organism or community that the file does not name
4 reactions and 8 genes.
The model file names no subsystems; reactions are grouped by the subsystem or pathway that their identifiers have in BiGG, VMH, KEGG or MetaCyc, so a group may be only a fragment of its pathway.

1. Lactose galactohydrolase (rxn00816_c0), EC 3.2.1.23, 3.2.1.108
   H2O + LACT <=> D-Glucose + Galactose  (cytosol)
   Genes: f_Oscillospiraceae_g_s_.CDS.1226_mRNA and f_Oscillospiraceae_g_s_.CDS.1226

2. Amylomaltase (maltohexaose) (rxn08129_c0), EC 2.4.1.25
   Maltose + Maltohexaose <=> D-Glucose + Maltoheptaose  (cytosol)
   Genes: f_Oscillospiraceae_g_s_.CDS.2095 and f_Oscillospiraceae_g_s_.CDS.392 and f_Oscillospiraceae_g_s_.CDS.392_mRNA and f_Oscillospiraceae_g_s_.CDS.2095_mRNA

3. Maltodextrin phosphorylase (maltohexaose) (rxn08942_c0)
   Phosphate + Maltohexaose <=> Glucose-1-phosphate + Maltopentaose  (cytosol)
   Genes: f_Oscillospiraceae_g_s_.CDS.111 and f_Oscillospiraceae_g_s_.CDS.111_mRNA

4. Maltodextrin phosphorylase (maltopentaose) (rxn08941_c0)
   Phosphate + Maltopentaose <=> Glucose-1-phosphate + Maltotetraose  (cytosol)
   Genes: f_Oscillospiraceae_g_s_.CDS.111 and f_Oscillospiraceae_g_s_.CDS.111_mRNA